adenosylcobinamideGDP salvage from cobinamide II in an organism or community that the file does not name
Subsystem of output_orthofinder_from_HS (PaulineGHG/aucomana), a genome-scale metabolic model of an organism or community that the file does not name. It holds 3 reactions and 2 genes.

1. cobinamide kinase/cobinamide phosphate guanyltransferase (COBINPGUANYLYLTRANS-RXN)
   H+ + adenosyl-cobinamide phosphate + GTP => adenosylcobinamide-GDP + diphosphate  (cytosol)
   Genes: SF2061

2. cob(I)yrinic acid a,c-diamide adenosyltransferase (RXN-19343)
   2 ATP + 2 [corrinoid adenosyltranferase]-cob(I)inamide => 2 adenosylcobinamide + 2 triphosphate + 2 a  (cytosol)
   Genes: SF1272

3. cob(I)yrinic acid a,c-diamide adenosyltransferase (RXN-19342)
   cob(II)inamide + a => [corrinoid adenosyltranferase]-cob(II)inamide  (cytosol)
   Genes: SF1272